One subsystem of AGORA2 Escherichia coli P0305260 7, a genome-scale metabolic model of Escherichia coli P0305260 7, version 2.01: 191 reactions and 27 genes (part 2 of 2).

reaction | equation | compartment | EC | gene rule | PMID
anteisoheptadecanoyl-Phosphatidylglycerophosphate phosphohydrolase | H2O + Phosphatidylglycerophosphate (14-methyl-hexadecanoyl, anteiso-C17) => Phosphatidylglycerol (14-methyl-hexadecanoyl, anteiso-C17) + phosphate | cytosol | 3.1.3.27 | ECP03052607_RS02445 or ECP03052607_RS07310 | -
anteisoheptadecanoyl-CDPdiacylglycerol-serine O-phosphatidyltransferase | CDP-1,2-dianteisoheptadecanoylglycerol (14-methyl-hexadecanoyl, anteiso-C17) + L-serine => CMP + H+ + Phosphatidylserine (14-methyl-hexadecanoyl, anteiso-C17) | cytosol | 2.7.8.8 | ECP03052607_RS14180 | -
anteisoheptadecanoyl-phosphatidylserine decarboxylase | H+ + Phosphatidylserine (14-methyl-hexadecanoyl, anteiso-C17) => CO2 + Phosphatidylethanolamine (14-methyl-hexadecanoyl, anteiso-C17) | cytosol | 4.1.1.65 | ECP03052607_RS22560 | -
isotetradecanoyl-glycerol-3-phosphate O-acyltransferase | Glycerol 3-phosphate + H+ + fa1coa,Iso-C14:0 CoA Isotetradecanoyl-CoA => 1-isotetradecanoyl-sn-glycerol 3-phosphate (12-methyl-tridecanoyl, iso-C14) + CoA | cytosol | 2.3.1.15 | ECP03052607_RS21825 or (ECP03052607_RS16655 and ECP03052607_RS06390) | -
isotetradecanoyl-1-acylglycerol-3-phosphate O-acyltransferase | 1-isotetradecanoyl-sn-glycerol 3-phosphate (12-methyl-tridecanoyl, iso-C14) + fa1coa,Iso-C14:0 CoA Isotetradecanoyl-CoA => CoA + H+ + 1,2-diisotetradecanoyl-sn-glycerol 3-phosphate (12-methyl-tridecanoyl, iso-C14) | cytosol | 2.3.1.51 | ECP03052607_RS16420 | -
isotetradecanoyl-phosphatidate cytidylyltransferase | CTP + H+ + 1,2-diisotetradecanoyl-sn-glycerol 3-phosphate (12-methyl-tridecanoyl, iso-C14) => CDP-1,2-diisotetradecanoylglycerol (12-methyl-tridecanoyl, iso-C14) + Diphosphate | cytosol | 2.7.7.41 | ECP03052607_RS00820 | -
isotetradecanoyl-CDPdiacylglycerolsn-glycerol-3-phosphate 3-phosphatidyltransferase | CDP-1,2-diisotetradecanoylglycerol (12-methyl-tridecanoyl, iso-C14) + Glycerol 3-phosphate => CMP + H+ + Phosphatidylglycerophosphate (12-methyltridecanoyl, iso-C14) | cytosol | 2.7.8.5 | ECP03052607_RS10665 | -
isotetradecanoyl-Phosphatidylglycerophosphate phosphohydrolase | H2O + Phosphatidylglycerophosphate (12-methyltridecanoyl, iso-C14) => Phosphatidylglycerol (12-methyltridecanoyl, iso-C14) + phosphate | cytosol | 3.1.3.27 | ECP03052607_RS02445 or ECP03052607_RS07310 | -
isotetradecanoyl-CDPdiacylglycerol-serine O-phosphatidyltransferase | CDP-1,2-diisotetradecanoylglycerol (12-methyl-tridecanoyl, iso-C14) + L-serine => CMP + H+ + Phosphatidylserine (12-methyl-tridecanoyl, iso-C14) | cytosol | 2.7.8.8 | ECP03052607_RS14180 | -
isotetradecanoyl-phosphatidylserine decarboxylase | H+ + Phosphatidylserine (12-methyl-tridecanoyl, iso-C14) => CO2 + Phosphatidylethanolamine (12-methyl-tridecanoyl, iso-C14) | cytosol | 4.1.1.65 | ECP03052607_RS22560 | -
isopentadecanoyl-glycerol-3-phosphate O-acyltransferase | Glycerol 3-phosphate + H+ + fa3coa,Iso-C15:0 CoA Isopentadecanoyl-CoA => 1-isopentadecanoyl-sn-glycerol 3-phosphate (13-methyl-tetradecanoyl, iso-C15) + CoA | cytosol | 2.3.1.15 | ECP03052607_RS21825 or (ECP03052607_RS16655 and ECP03052607_RS06390) | -
isopentadecanoyl-1-acylglycerol-3-phosphate O-acyltransferase | 1-isopentadecanoyl-sn-glycerol 3-phosphate (13-methyl-tetradecanoyl, iso-C15) + fa3coa,Iso-C15:0 CoA Isopentadecanoyl-CoA => CoA + H+ + 1,2-diisopentadecanoyl-sn-glycerol 3-phosphate (13-methyl-tetradecanoyl, iso-C15) | cytosol | 2.3.1.51 | ECP03052607_RS16420 | -
isopentadecanoyl-phosphatidate cytidylyltransferase | CTP + H+ + 1,2-diisopentadecanoyl-sn-glycerol 3-phosphate (13-methyl-tetradecanoyl, iso-C15) => CDP-1,2-diisopentadecanoylglycerol (13-methyl-tetradecanoyl, iso-C15) + Diphosphate | cytosol | 2.7.7.41 | ECP03052607_RS00820 | -
isopentadecanoyl-CDPdiacylglycerolsn-glycerol-3-phosphate 3-phosphatidyltransferase | CDP-1,2-diisopentadecanoylglycerol (13-methyl-tetradecanoyl, iso-C15) + Glycerol 3-phosphate => CMP + H+ + Phosphatidylglycerophosphate (13-methyltetradecanoyl, iso-C15) | cytosol | 2.7.8.5 | ECP03052607_RS10665 | -
isopentadecanoyl-Phosphatidylglycerophosphate phosphohydrolase | H2O + Phosphatidylglycerophosphate (13-methyltetradecanoyl, iso-C15) => Phosphatidylglycerol (13-methyltetradecanoyl, iso-C15) + phosphate | cytosol | 3.1.3.27 | ECP03052607_RS02445 or ECP03052607_RS07310 | -
isopentadecanoyl-CDPdiacylglycerol-serine O-phosphatidyltransferase | CDP-1,2-diisopentadecanoylglycerol (13-methyl-tetradecanoyl, iso-C15) + L-serine => CMP + H+ + Phosphatidylserine (13-methyl-tetradecanoyl, iso-C15) | cytosol | 2.7.8.8 | ECP03052607_RS14180 | -
isopentadecanoyl-phosphatidylserine decarboxylase | H+ + Phosphatidylserine (13-methyl-tetradecanoyl, iso-C15) => CO2 + Phosphatidylethanolamine (13-methyl-tetradecanoyl, iso-C15) | cytosol | 4.1.1.65 | ECP03052607_RS22560 | -
isohexadecanoyl-glycerol-3-phosphate O-acyltransferase | Glycerol 3-phosphate + H+ + fa6coa,Iso-C16:0 CoA Isohexadecanoyl-CoA => 1-isohexadecanoyl-sn-glycerol 3-phosphate (14-methyl-pentadecanoyl, iso-C16) + CoA | cytosol | 2.3.1.15 | ECP03052607_RS21825 or (ECP03052607_RS16655 and ECP03052607_RS06390) | -
isohexadecanoyl-1-acylglycerol-3-phosphate O-acyltransferase | 1-isohexadecanoyl-sn-glycerol 3-phosphate (14-methyl-pentadecanoyl, iso-C16) + fa6coa,Iso-C16:0 CoA Isohexadecanoyl-CoA => CoA + H+ + 1,2-diisohexadecanoyl-sn-glycerol 3-phosphate (14-methyl-pentadecanoyl, iso-C16) | cytosol | 2.3.1.51 | ECP03052607_RS16420 | -
isohexadecanoyl-phosphatidate cytidylyltransferase | CTP + H+ + 1,2-diisohexadecanoyl-sn-glycerol 3-phosphate (14-methyl-pentadecanoyl, iso-C16) => CDP-1,2-diisohexadecanoylglycerol (14-methyl-pentadecanoyl, iso-C16) + Diphosphate | cytosol | 2.7.7.41 | ECP03052607_RS00820 | -
isohexadecanoyl-CDPdiacylglycerolsn-glycerol-3-phosphate 3-phosphatidyltransferase | CDP-1,2-diisohexadecanoylglycerol (14-methyl-pentadecanoyl, iso-C16) + Glycerol 3-phosphate => CMP + H+ + Phosphatidylglycerophosphate (14-methylpentadecanoyl, iso-C16) | cytosol | 2.7.8.5 | ECP03052607_RS10665 | -
isohexadecanoyl-Phosphatidylglycerophosphate phosphohydrolase | H2O + Phosphatidylglycerophosphate (14-methylpentadecanoyl, iso-C16) => Phosphatidylglycerol (14-methylpentadecanoyl, iso-C16) + phosphate | cytosol | 3.1.3.27 | ECP03052607_RS02445 or ECP03052607_RS07310 | -
isohexadecanoyl-CDPdiacylglycerol-serine O-phosphatidyltransferase | CDP-1,2-diisohexadecanoylglycerol (14-methyl-pentadecanoyl, iso-C16) + L-serine => CMP + H+ + Phosphatidylserine (14-methyl-pentadecanoyl, iso-C16) | cytosol | 2.7.8.8 | ECP03052607_RS14180 | -
isohexadecanoyl-phosphatidylserine decarboxylase | H+ + Phosphatidylserine (14-methyl-pentadecanoyl, iso-C16) => CO2 + Phosphatidylethanolamine (14-methyl-pentadecanoyl, iso-C16) | cytosol | 4.1.1.65 | ECP03052607_RS22560 | -
isoheptadecanoyl-glycerol-3-phosphate O-acyltransferase | Glycerol 3-phosphate + fa11coa, Iso-C17:0 CoA Isoheptadecanoyl-CoA => 1-isoheptadecanoyl-sn-glycerol 3-phosphate (15-methyl-hexadecanoyl, iso-C17) + CoA | cytosol | 2.3.1.15 | ECP03052607_RS21825 or (ECP03052607_RS16655 and ECP03052607_RS06390) | -
isoheptadecanoyl-1-acylglycerol-3-phosphate O-acyltransferase | 1-isoheptadecanoyl-sn-glycerol 3-phosphate (15-methyl-hexadecanoyl, iso-C17) + fa11coa, Iso-C17:0 CoA Isoheptadecanoyl-CoA => CoA + 1,2-diisoheptadecanoyl-sn-glycerol 3-phosphate (15-methyl-hexadecanoyl, iso-C17) | cytosol | 2.3.1.51 | ECP03052607_RS16420 | -
isoheptadecanoyl-phosphatidate cytidylyltransferase | CTP + H+ + 1,2-diisoheptadecanoyl-sn-glycerol 3-phosphate (15-methyl-hexadecanoyl, iso-C17) => CDP-1,2-diisoheptadecanoylglycerol (15-methyl-hexadecanoyl, iso-C17) + Diphosphate | cytosol | 2.7.7.41 | ECP03052607_RS00820 | -
isoheptadecanoyl-CDPdiacylglycerolsn-glycerol-3-phosphate 3-phosphatidyltransferase | CDP-1,2-diisoheptadecanoylglycerol (15-methyl-hexadecanoyl, iso-C17) + Glycerol 3-phosphate => CMP + H+ + Phosphatidylglycerophosphate (15-methyl-hexadecanoyl, iso-C17) | cytosol | 2.7.8.5 | ECP03052607_RS10665 | -
isoheptadecanoyl-Phosphatidylglycerophosphate phosphohydrolase | H2O + Phosphatidylglycerophosphate (15-methyl-hexadecanoyl, iso-C17) => Phosphatidylglycerol (15-methyl-hexadecanoyl, iso-C17) + phosphate | cytosol | 3.1.3.27 | ECP03052607_RS02445 or ECP03052607_RS07310 | -
isoheptadecanoyl-CDPdiacylglycerol-serine O-phosphatidyltransferase | CDP-1,2-diisoheptadecanoylglycerol (15-methyl-hexadecanoyl, iso-C17) + L-serine => CMP + H+ + Phosphatidylserine (15-methyl-hexadecanoyl, iso-C17) | cytosol | 2.7.8.8 | ECP03052607_RS14180 | -
isoheptadecanoyl-phosphatidylserine decarboxylase | H+ + Phosphatidylserine (15-methyl-hexadecanoyl, iso-C17) => CO2 + Phosphatidylethanolamine (15-methyl-hexadecanoyl, iso-C17) | cytosol | 4.1.1.65 | ECP03052607_RS22560 | -
glycerol-3-phosphate cytidylyltransferase | CTP + Glycerol 3-phosphate + H+ => CDPglycerol + Diphosphate | cytosol | 2.7.7.39 | ECP03052607_RS01330 | -
Glycerol-3-Phosphate Dehydrogenase (NAD) | Glycerol 3-phosphate + NAD+ <=> Dihydroxyacetone phosphate + H+ + NADH | cytosol | 1.1.1.94 | ECP03052607_RS19475 | -
Alkaline Phosphatase | Dihydroxyacetone phosphate + H2O => glycerone + phosphate | cytosol | 3.1.3.1 | ECP03052607_RS02265 | -
glycerol-3-phosphate dehydrogenase (NADP) | Glycerol 3-phosphate + NADP+ => Dihydroxyacetone phosphate + H+ + NADPH | cytosol | 1.1.1.94 | ECP03052607_RS19475 | -
glycerol-3-phosphate dehydrogenase (ubiquinone-8) | Glycerol 3-phosphate + Ubiquinone-8 => Dihydroxyacetone phosphate + Ubiquinol-8 | cytosol | 1.1.99.5 | ECP03052607_RS18480 or (ECP03052607_RS12395 and ECP03052607_RS12400) | -
glycerol-3-phosphate dehydrogenase (menaquinone-8) | Glycerol 3-phosphate + Menaquinone 8 => Dihydroxyacetone phosphate + Menaquinol 8 | cytosol | 1.1.99.5 | ECP03052607_RS18480 or (ECP03052607_RS12400 and ECP03052607_RS12395) | -
glycerol-3-phosphate dehydrogenase (demethylmenaquinone-8) | 2-Demethylmenaquinone 8 + Glycerol 3-phosphate => 2-Demethylmenaquinol 8 + Dihydroxyacetone phosphate | cytosol | 1.1.99.5 | ECP03052607_RS18480 or (ECP03052607_RS12395 and ECP03052607_RS12400) | -
glycerol 3 phosphate dehydrogenase FAD irreversible | FAD + Glycerol 3-phosphate => Dihydroxyacetone phosphate + FADH2 | cytosol | - | ECP03052607_RS12400 or ECP03052607_RS18480 or ECP03052607_RS12395 | -
Phosphatidylserine syntase (n-C14:0) | CDP-1,2-ditetradecanoylglycerol + L-serine => CMP + H+ + phosphatidylserine (ditetradecanoyl, n-C14:0) | cytosol | 2.7.8.8 | ECP03052607_RS14180 | -
Phosphatidylserine decarboxylase (n-C14:0) | H+ + phosphatidylserine (ditetradecanoyl, n-C14:0) => CO2 + phosphatidylethanolamine (ditetradecanoyl, n-C14:0) | cytosol | 4.1.1.65 | ECP03052607_RS22560 | -
6-carboxyhexanoate-CoA ligase | ATP + CoA + Pimelate => AMP + Pimeloyl-CoA + Diphosphate | cytosol | 6.2.1.14 | - | -
diacylglycerol kinase (n-C12:0) | 1,2-Diacyl-sn-glycerol (didodecanoyl, n-C12:0) + ATP => ADP + H+ + 1,2-didodecanoyl-sn-glycerol 3-phosphate | cytosol | 2.7.1.107 | ECP03052607_RS21830 | -
diacylglycerol kinase (n-C14:0) | 1,2-Diacyl-sn-glycerol (ditetradecanoyl, n-C14:0) + ATP => ADP + H+ + 1,2-ditetradecanoyl-sn-glycerol 3-phosphate | cytosol | 2.7.1.107 | ECP03052607_RS21830 | -
diacylglycerol kinase (n-C14:1) | 1,2-Diacyl-sn-glycerol (ditetradec-7-enoyl, n-C14:1) + ATP => ADP + H+ + 1,2-ditetradec-7-enoyl-sn-glycerol 3-phosphate | cytosol | 2.7.1.107 | ECP03052607_RS21830 | -
diacylglycerol kinase (n-C16:0) | 1,2-Diacyl-sn-glycerol (dihexadecanoyl, n-C16:0) + ATP => ADP + H+ + 1,2-dihexadecanoyl-sn-glycerol 3-phosphate | cytosol | 2.7.1.107 | ECP03052607_RS21830 | -
diacylglycerol kinase (n-C16:1) | 1,2-Diacyl-sn-glycerol (dihexadec-9-enoyl, n-C16:1) + ATP => ADP + H+ + 1,2-dihexadec-9-enoyl-sn-glycerol 3-phosphate | cytosol | 2.7.1.107 | ECP03052607_RS21830 | -
diacylglycerol kinase (n-C18:0) | 1,2-Diacyl-sn-glycerol (dioctadecanoyl, n-C18:0) + ATP => ADP + H+ + 1,2-dioctadecanoyl-sn-glycerol 3-phosphate | cytosol | 2.7.1.107 | ECP03052607_RS21830 | -
diacylglycerol kinase (n-C18:1) | 1,2-Diacyl-sn-glycerol (dioctadec-11-enoyl, n-C18:1) + ATP => ADP + H+ + 1,2-dioctadec-11-enoyl-sn-glycerol 3-phosphate | cytosol | 2.7.1.107 | ECP03052607_RS21830 | -
Glycerophosphodiester Phosphodiesterase (Glycerophosphocholine) | sn-Glycero-3-phosphocholine + H2O => Choline + Glycerol 3-phosphate + H+ | cytosol | 3.1.4.2, 3.1.4.46 | ECP03052607_RS18580 or ECP03052607_RS12385 | -
anteisoheptadecanoyl-Diacylglycerol kinase | 1,2-Dianteisoheptadecanoyl-sn-glycerol + ATP => ADP + H+ + 1,2-dianteisoheptadecanoyl-sn-glycerol 3-phosphate (14-methyl-hexadecanoyl, anteiso-C17) | cytosol | 2.7.1.107 | ECP03052607_RS21830 | -
anteisopentadecanoyl-Diacylglycerol kinase | 1,2-Dianteisopentadecanoyl-sn-glycerol + ATP => ADP + H+ + 1,2-dianteisopentadecanoyl-sn-glycerol 3-phosphate (12-methyl-tetradecanoyl, anteiso-C15) | cytosol | 2.7.1.107 | ECP03052607_RS21830 | -
isoheptadecanoyl-Diacylglycerol kinase | 1,2-Diisoheptadecanoyl-sn-glycerol + ATP => ADP + H+ + 1,2-diisoheptadecanoyl-sn-glycerol 3-phosphate (15-methyl-hexadecanoyl, iso-C17) | cytosol | 2.7.1.107 | ECP03052607_RS21830 | -
isohexadecanoyl-Diacylglycerol kinase | 1,2-Diisohexadecanoyl-sn-glycerol + ATP => ADP + H+ + 1,2-diisohexadecanoyl-sn-glycerol 3-phosphate (14-methyl-pentadecanoyl, iso-C16) | cytosol | 2.7.1.107 | ECP03052607_RS21830 | -
isopentadecanoyl-Diacylglycerol kinase | 1,2-Diisopentadecanoyl-sn-glycerol + ATP => ADP + H+ + 1,2-diisopentadecanoyl-sn-glycerol 3-phosphate (13-methyl-tetradecanoyl, iso-C15) | cytosol | 2.7.1.107 | ECP03052607_RS21830 | -
isotetradecanoyl-Diacylglycerol kinase | 1,2-Diisotetradecanoyl-sn-glycerol + ATP => ADP + H+ + 1,2-diisotetradecanoyl-sn-glycerol 3-phosphate (12-methyl-tridecanoyl, iso-C14) | cytosol | 2.7.1.107 | ECP03052607_RS21830 | -
Lysophospholipase L1 (2-acylglycerophosphoethanolamine, n-C12:0) | 1-Acyl-sn-glycero-3-phosphoethanolamine (n-C12:0) + H2O => laurate + sn-Glycero-3-phosphoethanolamine + H+ | cytosol | 3.1.1.5 | ECP03052607_RS20760 | -
Glycerophosphodiester phosphodiesterase (Glycerophosphoethanolamine) | sn-Glycero-3-phosphoethanolamine + H2O => Ethanolamine + Glycerol 3-phosphate + H+ | cytosol | 3.1.4.46 | ECP03052607_RS18580 or ECP03052607_RS12385 | -
Lysophospholipase L1 (2-acylglycerophosphoethanolamine, n-C14:0) | 1-Acyl-sn-glycero-3-phosphoethanolamine (n-C14:0) + H2O => sn-Glycero-3-phosphoethanolamine + H+ + tetradecanoate (n-C14:0) | cytosol | 3.1.1.5 | ECP03052607_RS20760 | -
Lysophospholipase L1 (2-acylglycerophosphoethanolamine, n-C14:1) | 1-Acyl-sn-glycero-3-phosphoethanolamine (n-C14:1) + H2O => sn-Glycero-3-phosphoethanolamine + H+ + tetradecenoate (n-C14:1) | cytosol | 3.1.1.5 | ECP03052607_RS20760 | -
Lysophospholipase L1 (2-acylglycerophosphoethanolamine, n-C16:0) | 1-Acyl-sn-glycero-3-phosphoethanolamine (n-C16:0) + H2O => sn-Glycero-3-phosphoethanolamine + H+ + Hexadecanoate (n-C16:0) | cytosol | 3.1.1.5 | ECP03052607_RS20760 | -
Lysophospholipase L1 (2-acylglycerophosphoethanolamine, n-C16:1) | 1-Acyl-sn-glycero-3-phosphoethanolamine (n-C16:1) + H2O => sn-Glycero-3-phosphoethanolamine + H+ + Hexadecenoate (n-C16:1) | cytosol | 3.1.1.5 | ECP03052607_RS20760 | -
Lysophospholipase L1 (2-acylglycerophosphoethanolamine, n-C18:0) | 1-Acyl-sn-glycero-3-phosphoethanolamine (n-C18:0) + H2O => sn-Glycero-3-phosphoethanolamine + H+ + octadecanoate (n-C18:0) | cytosol | 3.1.1.5 | ECP03052607_RS20760 | -
Lysophospholipase L1 (2-acylglycerophosphoethanolamine, n-C18:1) | 1-Acyl-sn-glycero-3-phosphoethanolamine (n-C18:1) + H2O => sn-Glycero-3-phosphoethanolamine + H+ + octadecenoate (n-C18:1) | cytosol | 3.1.1.5 | ECP03052607_RS20760 | -
Lysophospholipase L1 (2-acylglycerophosphoglycerol, n-C12:0) | 1-Acyl-sn-glycero-3-phosphoglycerol (n-C12:0) + H2O => laurate + Glycerophosphoglycerol + H+ | cytosol | 3.1.1.5 | ECP03052607_RS20760 | -
Glycerophosphodiester phosphodiesterase (Glycerophosphoglycerol) | Glycerophosphoglycerol + H2O => Glycerol 3-phosphate + Glycerol + H+ | cytosol | 3.1.4.46 | ECP03052607_RS18580 or ECP03052607_RS12385 | -
Lysophospholipase L1 (2-acylglycerophosphoglycerol, n-C14:0) | 1-Acyl-sn-glycero-3-phosphoglycerol (n-C14:0) + H2O => Glycerophosphoglycerol + H+ + tetradecanoate (n-C14:0) | cytosol | 3.1.1.5 | ECP03052607_RS20760 | -
Lysophospholipase L1 (2-acylglycerophosphoglycerol, n-C14:1) | 1-Acyl-sn-glycero-3-phosphoglycerol (n-C14:1) + H2O => Glycerophosphoglycerol + H+ + tetradecenoate (n-C14:1) | cytosol | 3.1.1.5 | ECP03052607_RS20760 | -
Lysophospholipase L1 (2-acylglycerophosphoglycerol, n-C16:0) | 1-Acyl-sn-glycero-3-phosphoglycerol (n-C16:0) + H2O => Glycerophosphoglycerol + H+ + Hexadecanoate (n-C16:0) | cytosol | 3.1.1.5 | ECP03052607_RS20760 | -
Lysophospholipase L1 (2-acylglycerophosphoglycerol, n-C16:1) | 1-Acyl-sn-glycero-3-phosphoglycerol (n-C16:1) + H2O => Glycerophosphoglycerol + H+ + Hexadecenoate (n-C16:1) | cytosol | 3.1.1.5 | ECP03052607_RS20760 | -
Lysophospholipase L1 (2-acylglycerophosphoglycerol, n-C18:0) | 1-Acyl-sn-glycero-3-phosphoglycerol (n-C18:0) + H2O => Glycerophosphoglycerol + H+ + octadecanoate (n-C18:0) | cytosol | 3.1.1.5 | ECP03052607_RS20760 | -
Lysophospholipase L1 (2-acylglycerophosphoglycerol, n-C18:1) | 1-Acyl-sn-glycero-3-phosphoglycerol (n-C18:1) + H2O => Glycerophosphoglycerol + H+ + octadecenoate (n-C18:1) | cytosol | 3.1.1.5 | ECP03052607_RS20760 | -
Lysophospholipase L2 (2-acylglycerophosphotidate, n-C12:0) | 2-dodecanoyl-sn-glycerol 3-phosphate + H2O => laurate + Glycerol 3-phosphate + 2 H+ | cytosol | 3.1.1.5 | ECP03052607_RS20760 | -
Lysophospholipase L2 (2-acylglycerophosphotidate, n-C14:0) | 2-tetradecanoyl-sn-glycerol 3-phosphate + H2O => Glycerol 3-phosphate + 2 H+ + tetradecanoate (n-C14:0) | cytosol | 3.1.1.5 | ECP03052607_RS20760 | -
Lysophospholipase L2 (2-acylglycerophosphotidate, n-C14:1) | 2-tetradec-7-enoyl-sn-glycerol 3-phosphate + H2O => Glycerol 3-phosphate + 2 H+ + tetradecenoate (n-C14:1) | cytosol | 3.1.1.5 | ECP03052607_RS20760 | -
Lysophospholipase L2 (2-acylglycerophosphotidate, n-C16:0) | 2-hexadecanoyl-sn-glycerol 3-phosphate + H2O => Glycerol 3-phosphate + 2 H+ + Hexadecanoate (n-C16:0) | cytosol | 3.1.1.5 | ECP03052607_RS20760 | -
Lysophospholipase L2 (2-acylglycerophosphotidate, n-C16:1) | 2-hexadec-9-enoyl-sn-glycerol 3-phosphate + H2O => Glycerol 3-phosphate + 2 H+ + Hexadecenoate (n-C16:1) | cytosol | 3.1.1.5 | ECP03052607_RS20760 | -
Lysophospholipase L2 (2-acylglycerophosphotidate, n-C18:0) | 2-octadecanoyl-sn-glycerol 3-phosphate + H2O => Glycerol 3-phosphate + 2 H+ + octadecanoate (n-C18:0) | cytosol | 3.1.1.5 | ECP03052607_RS20760 | -
Lysophospholipase L2 (2-acylglycerophosphotidate, n-C18:1) | 2-octadec-11-enoyl-sn-glycerol 3-phosphate + H2O => Glycerol 3-phosphate + 2 H+ + octadecenoate (n-C18:1) | cytosol | 3.1.1.5 | ECP03052607_RS20760 | -
Lysophospholipase L2 (2-acylglycerophosphoethanolamine, n-C12:0) | 2-Acyl-sn-glycero-3-phosphoethanolamine (n-C12:0) + H2O => laurate + sn-Glycero-3-phosphoethanolamine + H+ | cytosol | 3.1.1.5 | ECP03052607_RS20760 | -
Lysophospholipase L2 (2-acylglycerophosphoethanolamine, n-C14:0) | 2-Acyl-sn-glycero-3-phosphoethanolamine (n-C14:0) + H2O => sn-Glycero-3-phosphoethanolamine + H+ + tetradecanoate (n-C14:0) | cytosol | 3.1.1.5 | ECP03052607_RS20760 | -
Lysophospholipase L2 (2-acylglycerophosphoethanolamine, n-C14:1) | 2-Acyl-sn-glycero-3-phosphoethanolamine (n-C14:1) + H2O => sn-Glycero-3-phosphoethanolamine + H+ + tetradecenoate (n-C14:1) | cytosol | 3.1.1.5 | ECP03052607_RS20760 | -
Lysophospholipase L2 (2-acylglycerophosphoethanolamine, n-C16:0) | 2-Acyl-sn-glycero-3-phosphoethanolamine (n-C16:0) + H2O => sn-Glycero-3-phosphoethanolamine + H+ + Hexadecanoate (n-C16:0) | cytosol | 3.1.1.5 | ECP03052607_RS20760 | -
Lysophospholipase L2 (2-acylglycerophosphoethanolamine, n-C16:1) | 2-Acyl-sn-glycero-3-phosphoethanolamine (n-C16:1) + H2O => sn-Glycero-3-phosphoethanolamine + H+ + Hexadecenoate (n-C16:1) | cytosol | 3.1.1.5 | ECP03052607_RS20760 | -
Lysophospholipase L2 (2-acylglycerophosphoethanolamine, n-C18:0) | 2-Acyl-sn-glycero-3-phosphoethanolamine (n-C18:0) + H2O => sn-Glycero-3-phosphoethanolamine + H+ + octadecanoate (n-C18:0) | cytosol | 3.1.1.5 | ECP03052607_RS20760 | -
Lysophospholipase L2 (2-acylglycerophosphoethanolamine, n-C18:1) | 2-Acyl-sn-glycero-3-phosphoethanolamine (n-C18:1) + H2O => sn-Glycero-3-phosphoethanolamine + H+ + octadecenoate (n-C18:1) | cytosol | 3.1.1.5 | ECP03052607_RS20760 | -
Lysophospholipase L2 (2-acylglycerophosphoglycerol, n-C12:0) | 2-Acyl-sn-glycero-3-phosphoglycerol (n-C12:0) + H2O => laurate + Glycerophosphoglycerol + H+ | cytosol | 3.1.1.5 | ECP03052607_RS20760 | -
Lysophospholipase L2 (2-acylglycerophosphoglycerol, n-C14:0) | 2-Acyl-sn-glycero-3-phosphoglycerol (n-C14:0) + H2O => Glycerophosphoglycerol + H+ + tetradecanoate (n-C14:0) | cytosol | 3.1.1.5 | ECP03052607_RS20760 | -
Lysophospholipase L2 (2-acylglycerophosphoglycerol, n-C14:1) | 2-Acyl-sn-glycero-3-phosphoglycerol (n-C14:1) + H2O => Glycerophosphoglycerol + H+ + tetradecenoate (n-C14:1) | cytosol | 3.1.1.5 | ECP03052607_RS20760 | -
Lysophospholipase L2 (2-acylglycerophosphoglycerol, n-C16:0) | 2-Acyl-sn-glycero-3-phosphoglycerol (n-C16:0) + H2O => Glycerophosphoglycerol + H+ + Hexadecanoate (n-C16:0) | cytosol | 3.1.1.5 | ECP03052607_RS20760 | -
Lysophospholipase L2 (2-acylglycerophosphoglycerol, n-C16:1) | 2-Acyl-sn-glycero-3-phosphoglycerol (n-C16:1) + H2O => Glycerophosphoglycerol + H+ + Hexadecenoate (n-C16:1) | cytosol | 3.1.1.5 | ECP03052607_RS20760 | -
Lysophospholipase L2 (2-acylglycerophosphoglycerol, n-C18:0) | 2-Acyl-sn-glycero-3-phosphoglycerol (n-C18:0) + H2O => Glycerophosphoglycerol + H+ + octadecanoate (n-C18:0) | cytosol | 3.1.1.5 | ECP03052607_RS20760 | -
Lysophospholipase L2 (2-acylglycerophosphoglycerol, n-C18:1) | 2-Acyl-sn-glycero-3-phosphoglycerol (n-C18:1) + H2O => Glycerophosphoglycerol + H+ + octadecenoate (n-C18:1) | cytosol | 3.1.1.5 | ECP03052607_RS20760 | -

Subsystem: Glycerophospholipid metabolism